Plant polysaccharide degradation in Escherichia coli STEC DG131 3
Subsystem of AGORA2 Escherichia coli STEC DG131 3, a genome-scale metabolic model of Escherichia coli STEC DG131 3, version 2.01. It holds 3 reactions and 1 gene.

reaction | equation | compartment | EC | gene rule | PMID
a-galactosidase (melibiose) | H2O + Melibiose → D-Galactose + D-glucose | cytosol | 3.2.1.22 | BD81_RS26730 | -
a-galactosidase (stachyose) | H2O + Stachyose ⇌ D-Galactose + Raffinose | cytosol | 3.2.1.22 | BD81_RS26730 | -
Raffinose galactohydrolase | H2O + Raffinose → D-Galactose + Sucrose | cytosol | 3.2.1.22 | BD81_RS26730 | -